A KEGG organism pathway
Organism: Shigella flexneri Shi06HN006 (serotype Yv) (Prokaryotes > Bacteria > Enterobacteria > Shigella)
Derived from the reference map by orthology, which does not show that the pathway is active here.

## Reaction sequence 1
Step 1: beta-D-Glucose 6-phosphate => D-Glucono-1,5-lactone 6-phosphate. beta-D-Glucose 6-phosphate + NADP+ <=> D-Glucono-1,5-lactone 6-phosphate + NADPH + H+ (R02736, EC 1.1.1.363, 1.1.1.49). Catalysed by glucose-6-phosphate 1-dehydrogenase: SFyv_2729. Alternatively: beta-D-Glucose 6-phosphate + NAD+ <=> D-Glucono-1,5-lactone 6-phosphate + NADH + H+ (R10907, EC 1.1.1.363). Catalysed by glucose-6-phosphate 1-dehydrogenase: SFyv_2729.
Step 2: D-Glucono-1,5-lactone 6-phosphate => 6-Phospho-D-gluconate. D-Glucono-1,5-lactone 6-phosphate + H2O <=> 6-Phospho-D-gluconate (R02035, EC 3.1.1.31). Catalysed by 6-phosphogluconolactonase: SFyv_1247.
Step 3: 6-Phospho-D-gluconate => D-Ribulose 5-phosphate. 6-Phospho-D-gluconate + NADP+ <=> D-Ribulose 5-phosphate + CO2 + NADPH + H+ (R01528, EC 1.1.1.44). Catalysed by 6-phosphogluconate dehydrogenase: SFyv_3047. Alternatively: 6-Phospho-D-gluconate + NAD+ <=> D-Ribulose 5-phosphate + CO2 + NADH + H+ (R10221, EC 1.1.1.343). Catalysed by 6-phosphogluconate dehydrogenase: SFyv_3047.
Step 4: D-Ribulose 5-phosphate <=> D-Xylulose 5-phosphate (R01529, EC 5.1.3.1). Catalysed by ribulose-phosphate 3-epimerase: SFyv_4912.
Step 5: From the product of step 3: D-Ribulose 5-phosphate <=> D-Ribose 5-phosphate. D-Ribose 5-phosphate <=> D-Ribulose 5-phosphate (R01056, EC 5.3.1.6). Catalysed by ribose 5-phosphate isomerase A: SFyv_4206.
Step 6: D-Ribose 5-phosphate + D-Xylulose 5-phosphate <=> Sedoheptulose 7-phosphate + D-Glyceraldehyde 3-phosphate. Sedoheptulose 7-phosphate + D-Glyceraldehyde 3-phosphate <=> D-Ribose 5-phosphate + D-Xylulose 5-phosphate (R01641, EC 2.2.1.1). Catalysed by transketolase: SFyv_3641, SFyv_4241.
Step 7: Sedoheptulose 7-phosphate + D-Glyceraldehyde 3-phosphate <=> D-Erythrose 4-phosphate + D-Fructose 6-phosphate (R08575, EC 2.2.1.2). Catalysed by transaldolase: SFyv_0011, SFyv_3640.
Step 8: D-Erythrose 4-phosphate + D-Xylulose 5-phosphate <=> D-Fructose 6-phosphate + D-Glyceraldehyde 3-phosphate. D-Fructose 6-phosphate + D-Glyceraldehyde 3-phosphate <=> D-Erythrose 4-phosphate + D-Xylulose 5-phosphate (R01067, EC 2.2.1.1). Catalysed by transketolase: SFyv_3641, SFyv_4241.
Step 9: D-Fructose 6-phosphate <=> alpha-D-Glucose 6-phosphate. alpha-D-Glucose 6-phosphate <=> D-Fructose 6-phosphate (R13199, EC 5.3.1.9). Catalysed by glucose-6-phosphate isomerase: SFyv_6070.
Step 10: alpha-D-Glucose 6-phosphate <=> beta-D-Glucose 6-phosphate (R02739, EC 5.3.1.9). Catalysed by glucose-6-phosphate isomerase: SFyv_6070.

## Reaction sequence 2
Step 1: beta-D-Glucose 6-phosphate => D-Glucono-1,5-lactone 6-phosphate. Reaction R02736 (SFyv_2729), as in step 1 of reaction sequence 1.
Step 2: D-Glucono-1,5-lactone 6-phosphate => 6-Phospho-D-gluconate. Reaction R02035 (SFyv_1247), as in step 2 of reaction sequence 1.
Step 3: 6-Phospho-D-gluconate => 2-Dehydro-3-deoxy-6-phospho-D-gluconate. 6-Phospho-D-gluconate <=> 2-Dehydro-3-deoxy-6-phospho-D-gluconate + H2O (R02036, EC 4.2.1.12). Catalysed by phosphogluconate dehydratase: SFyv_2728.
Step 4: 2-Dehydro-3-deoxy-6-phospho-D-gluconate <=> D-Glyceraldehyde 3-phosphate + Pyruvate (R05605, EC 4.1.2.14). Catalysed by 2-dehydro-3-deoxyphosphogluconate aldolase / (4S)-4-hydroxy-2-oxoglutarate aldolase: SFyv_2727.

## Reaction sequence 3 (genes listed for only part of it)
Step 1: D-Ribulose 5-phosphate + Formaldehyde <=> D-arabino-Hex-3-ulose 6-phosphate. Reaction R05338. No gene is listed for this step.
Step 2: D-arabino-Hex-3-ulose 6-phosphate <=> D-Fructose 6-phosphate. Reaction R05339. No gene is listed for this step.
Step 3: D-Fructose 6-phosphate => D-Fructose 1,6-bisphosphate. ATP + D-Fructose 6-phosphate <=> ADP + D-Fructose 1,6-bisphosphate (R00756, EC 2.7.1.11). Catalysed by 6-phosphofructokinase 1: SFyv_5774; 6-phosphofructokinase 2: SFyv_2212.
Step 4: D-Fructose 1,6-bisphosphate <=> D-Glyceraldehyde 3-phosphate. D-Fructose 1,6-bisphosphate <=> Glycerone phosphate + D-Glyceraldehyde 3-phosphate (R01068, EC 4.1.2.13). Catalysed by fructose-bisphosphate aldolase, class II: SFyv_4218; fructose-bisphosphate aldolase, class I: SFyv_3121.

## Further reactions
- D-Ribose 5-phosphate <=> 5-Phospho-alpha-D-ribose 1-diphosphate. ATP + D-Ribose 5-phosphate <=> AMP + 5-Phospho-alpha-D-ribose 1-diphosphate (R01049, EC 2.7.6.1). Catalysed by ribose-phosphate pyrophosphokinase: SFyv_1804.
- 2-Dehydro-3-deoxy-D-gluconate => 2-Dehydro-3-deoxy-6-phospho-D-gluconate. ATP + 2-Dehydro-3-deoxy-D-gluconate <=> ADP + 2-Dehydro-3-deoxy-6-phospho-D-gluconate (R01541, EC 2.7.1.45). Catalysed by 2-dehydro-3-deoxygluconokinase: SFyv_5133.
- D-Fructose 1,6-bisphosphate => D-Fructose 6-phosphate. D-Fructose 1,6-bisphosphate + H2O <=> D-Fructose 6-phosphate + Orthophosphate (R00762, EC 3.1.3.11). Catalysed by fructose-1,6-bisphosphatase II: SFyv_4232, SFyv_5787; fructose-1,6-bisphosphatase I: SFyv_6185.
- alpha-D-Glucose 6-phosphate <=> beta-D-Fructose 6-phosphate (R02740, EC 5.3.1.9). Catalysed by glucose-6-phosphate isomerase: SFyv_6070.
- D-Gluconic acid => 6-Phospho-D-gluconate. ATP + D-Gluconic acid <=> ADP + 6-Phospho-D-gluconate (R01737, EC 2.7.1.12). Catalysed by gluconokinase: SFyv_4993.
- D-Gluconic acid <=> 2-Keto-D-gluconic acid. D-Gluconic acid + NADP+ <=> 2-Keto-D-gluconic acid + NADPH + H+ (R01739, EC 1.1.1.215). Catalysed by glyoxylate/hydroxypyruvate/2-ketogluconate reductase: SFyv_5183.
- D-Ribose <=> D-Ribose 5-phosphate. ATP + D-Ribose <=> ADP + D-Ribose 5-phosphate (R01051, EC 2.7.1.15). Catalysed by ribokinase: SFyv_5546.
- alpha-D-Ribose 1-phosphate <=> D-Ribose 5-phosphate (R01057, EC 5.4.2.2, 5.4.2.7). Catalysed by phosphoglucomutase: SFyv_0859; phosphopentomutase: SFyv_4903, SFyv_6408.
- 2-Deoxy-D-ribose 1-phosphate <=> 2-Deoxy-D-ribose 5-phosphate (R02749, EC 5.4.2.7). Catalysed by phosphopentomutase: SFyv_4903, SFyv_6408.
- 2-Deoxy-D-ribose 5-phosphate <=> D-Glyceraldehyde 3-phosphate. 2-Deoxy-D-ribose 5-phosphate <=> D-Glyceraldehyde 3-phosphate + Acetaldehyde (R01066, EC 4.1.2.4). Catalysed by deoxyribose-phosphate aldolase: SFyv_6403.
- Deoxyribose <=> 2-Deoxy-D-ribose 5-phosphate. 2-Deoxy-D-ribose 5-phosphate + ADP <=> Deoxyribose + ATP (R02750, EC 2.7.1.15). Catalysed by ribokinase: SFyv_5546.
- D-Glucose => D-Glucono-1,5-lactone. D-Glucose + Ubiquinone <=> D-Glucono-1,5-lactone + Ubiquinol (R06620, EC 1.1.5.2). Catalysed by quinoprotein glucose dehydrogenase: SFyv_0162.

The pathway described above: Pentose phosphate pathway - Shigella flexneri Shi06HN006 (serotype Yv)
KEGG pathway sfs00030
Class: Metabolism > Carbohydrate metabolism

The pentose phosphate pathway is a process of glucose turnover that produces NADPH as reducing equivalents and pentoses as essential parts of nucleotides. There are two different phases in the pathway. One is irreversible oxidative phase in which glucose-6P is converted to ribulose-5P by oxidative decarboxylation, and NADPH is generated. The other is reversible non-oxidative phase in which phosphorylated sugars are interconverted to generate xylulose-5P, ribulose-5P, and ribose-5P. Phosphoribosyl pyrophosphate (PRPP) formed from ribose-5P is an activated compound used in the biosynthesis of histidine and purine/pyrimidine nucleotides. This pathway map also shows the Entner-Doudoroff pathway where 6-P-gluconate is dehydrated and then cleaved into pyruvate and glyceraldehyde-3P.

## Modules complete in this genome
- Glucuronate degradation, glucuronate => pyruvate + glyceraldehyde-3P (M00061)
- Pentose phosphate pathway (Pentose phosphate cycle) (M00004)
- PRPP biosynthesis, ribose-5P => PRPP (M00005)
- Pentose phosphate pathway, oxidative phase, glucose-6P => ribulose-5P (M00006)
- Pentose phosphate pathway, non-oxidative phase, fructose-6P => ribose-5P (M00007)
- Entner-Doudoroff pathway, glucose-6P => glyceraldehyde-3P + pyruvate (M00008)
- Galacturonate degradation, bacteria, galacturonate => pyruvate + glyceraldehyde-3P (M00631)
